One subsystem of Lactobacillus paracasei strain L9 (Tjmoutinho/Lactobacillus), a genome-scale metabolic model of Lacticaseibacillus paracasei: 7 reactions and 5 genes.
The model file names no subsystems; reactions are grouped by the subsystem or pathway that their identifiers have in BiGG, VMH, KEGG or MetaCyc, so a group may be only a fragment of its pathway.

1. UDP-N-acetylmuramoyl-L-alanyl-D-glutamate:L-lysine gamma-ligase (ADP-forming), EC 6.3.2.7
   ATP + L-Lysine + UDP-N-acetylmuramoyl-L-alanyl-D-glutamate ⇌ ADP + Phosphate + H+ + UDP-N-acetylmuramoyl-L-alanyl-D-glutamyl-L-lysine  (cytosol)
   Genes: 1597_._20_._peg_._830

2. Undecaprenyl-diphosphate phosphohydrolase, EC 3.6.1.27
   H2O + Bactoprenyl diphosphate → Phosphate + 2 H+ + Undecaprenylphosphate  (cytosol)
   Genes: 1597_._20_._peg_._967

3. UDPMurAc(oyl-L-Ala-D-gamma-Glu-L-Lys-D-Ala-D-Ala):undecaprenyl-phosphate phospho-N-acetylmuramoyl-pentapeptide-transferase, EC 2.7.8.13
   Undecaprenylphosphate + UDPMurAc(oyl-L-Ala-D-gamma-Glu-L-Lys-D-Ala-D-Ala) ⇌ UMP + MurAc(oyl-L-Ala-D-gamma-Glu-L-Lys-D-Ala-D-Ala)-diphospho- undecaprenol  (cytosol)
   Genes: 1597_._20_._peg_._1461

4. UDP-N-acetylmuramoyl-L-alanyl-gamma-D-glutamyl-meso-2,6-diaminopimeloyl-D-alanyl-D-alanine:undecaprenyl-phosphate phospho-N-acetylmuramoyl-pentapeptide-transferase, EC 2.7.8.13
   Undecaprenylphosphate + UDP-N-acetylmuramoyl-L-alanyl-D-glutamyl-6-carboxy-L-lysyl-D-alanyl- D-alanine ⇌ UMP + Undecaprenyl-diphospho-N-acetylmuramoyl-L-alanyl-D-glutamyl-meso-2-6-diaminopimeloyl-D-alanyl-D-alanine  (cytosol)
   Genes: 1597_._20_._peg_._1461

5. UDP-N-acetyl-D-glucosamine:undecaprenyl-diphospho-N-acetylmuramoyl-L-alanyl-gamma-D-glutamyl-meso-2,6-diaminopimeloyl-D-alanyl-D-alanine 4-beta-N-acetylglucosaminlytransferase, EC 2.4.1.227
   UDP-N-acetylglucosamine + Undecaprenyl-diphospho-N-acetylmuramoyl-L-alanyl-D-glutamyl-meso-2-6-diaminopimeloyl-D-alanyl-D-alanine ⇌ UDP + Undecaprenyl-diphospho-N-acetylmuramoyl--N-acetylglucosamine-L-ala-D-glu-meso-2-6-diaminopimeloyl-D-ala-D-ala  (cytosol)
   Genes: 1597_._20_._peg_._1463

6. UDP-N-acetyl-D-glucosamine:N-acetyl-alpha-D-muramyl(oyl-L-Ala-gamma-D-Glu-L-Lys-D-Ala-D-Ala)-diphosphoundecaprenol 4-beta-N-acetylglucosaminlytransferase, EC 2.4.1.227
   UDP-N-acetylglucosamine + MurAc(oyl-L-Ala-D-gamma-Glu-L-Lys-D-Ala-D-Ala)-diphospho- undecaprenol ⇌ UDP + Undecaprenyl-diphospho-N-acetylmuramoyl-(N-acetylglucosamine)-L-alanyl-gamma-D-glutamyl-L-lysyl-D-alanyl-D-alanine  (cytosol)
   Genes: 1597_._20_._peg_._1463

7. Undecaprenyl-diphospho-N-acetylmuramoyl-(N-acetylglucosamine)-L-alanyl-gamma-D-glutamyl-L-lysyl-D-alanyl-D-alanine:ammonia ligase (ADP-forming), EC 6.3.5.-
   ATP + NH3 + Undecaprenyl-diphospho-N-acetylmuramoyl-(N-acetylglucosamine)-L-alanyl-gamma-D-glutamyl-L-lysyl-D-alanyl-D-alanine → ADP + Phosphate + H+ + Undecaprenyl-diphospho-N-acetylmuramoyl-(N-acetylglucosamine)-L-alanyl-D-isoglutaminyl-L-lysyl-D-alanyl-D-alanine  (cytosol)
   Genes: 1597_._20_._peg_._1855

Genes: 1597_._20_._peg_._1463, 1597_._20_._peg_._1461, 1597_._20_._peg_._830, 1597_._20_._peg_._1855, 1597_._20_._peg_._967

Subsystem: Peptidoglycan biosynthesis